AGORA2 Bacillus subtilis subsp spizizenii DV1 B 1: genome-scale metabolic model of Bacillus subtilis subsp spizizenii DV1 B 1 (version 2.01)
AGORA2 reconstructs the metabolism of human-associated microbes: drafts from KBase/ModelSEED refined with the DEMETER pipeline (Heinken et al. 2023, PMID 36658342).

The model has 1606 reactions, 1314 metabolites and 1120 genes. Metabolites by compartment: cytosol 1139, extracellular space 175.

Subsystems (reactions, genes):
- Transport, extracellular: 204, 201
- Exchange/demand reaction: 194, 116
- Glycerophospholipid metabolism: 180, 31
- Fatty acid synthesis: 144, 18
- Cell wall biosynthesis: 80, 38
- Nucleotide interconversion: 64, 39
- Valine, leucine, and isoleucine metabolism: 43, 39
- Glycolysis/gluconeogenesis: 31, 39
- Arginine and proline metabolism: 30, 31
- Methionine and cysteine metabolism: 27, 33
- Folate metabolism: 24, 20
- Glycine, serine, alanine, and threonine metabolism: 24, 28
- Pentose phosphate pathway: 24, 20
- Ubiquinone and other terpenoid-quinone biosynthesis: 23, 9
- Pyrimidine synthesis: 22, 17
- Starch and sucrose metabolism: 20, 8
- Citric acid cycle: 18, 19
- Peptide metabolism: 18, 4
- Reactions with no subsystem: 17, 38
- Pyruvate metabolism: 16, 24
- Thiamine metabolism: 16, 20
- Pentose and glucuronate interconversions: 15, 12
- NAD metabolism: 15, 14
- Terpenoid backbone biosynthesis: 15, 9
- Butanoate metabolism: 13, 17
- Vitamin B12 metabolism: 13, 8
- Aminosugar metabolism: 13, 16
- Vitamin B2 metabolism: 13, 14
- Histidine metabolism: 13, 16
- Glutamate metabolism: 12, 17
- Purine synthesis: 12, 14
- Alanine and aspartate metabolism: 12, 25
- Purine catabolism: 11, 14
- CoA synthesis: 11, 11
- Phenylalanine metabolism: 11, 22
- Glyoxylate and dicarboxylate metabolism: 11, 19
- Tyrosine metabolism: 10, 20
- Heme synthesis: 10, 12
- Pyrimidine catabolism: 10, 5
- Fructose and mannose metabolism: 10, 10
- Lysine metabolism: 9, 12
- Inositol phosphate metabolism: 9, 6
- Tryptophan metabolism: 9, 14
- Propanoate metabolism: 8, 12
- Fatty acid oxidation: 8, 9
- Vitamin B6 metabolism: 7, 8
- Drug metabolism: 7, 10
- Urea cycle: 7, 7
- Plant polysaccharide degradation: 6, 5
- Galactose metabolism: 6, 9
- Unassigned: 6, 4
- Beta-alanine metabolism: 5, 8
- Biotin metabolism: 5, 9
- Cholesterol metabolism: 5, 5
- Naphthalene degradation: 5, 4
- Glutathione metabolism: 4, 6
- Methane metabolism: 4, 4
- Nucleotide salvage pathway: 4, 4
- Sulfur metabolism: 4, 10
- Ascorbate and aldarate metabolism: 4, 3
- Nitrogen metabolism: 4, 2
- Tetrahydrobiopterin metabolism: 3, 4
- Others: 3, 3
- ROS detoxification: 3, 10
- Polycyclic aromatic hydrocarbon degradation: 2, 1
- Aminobenzoate degradation: 2, 3
- Oxidative phosphorylation: 2, 5
- Nucleotide sugar metabolism: 2, 2
- tRNA Charging: 2, 2
- Lipopolysaccharide biosynthesis: 2, 3
- Squalene and cholesterol synthesis: 2, 2
- Benzoate degradation: 1, 1
- Carbon fixation pathways in prokaryotes: 1, 2
- Heparan sulfate degradation: 1, 2
- Miscellaneous: 1, 2
- Selenoamino acid metabolism: 1, 1
- Lipoate metabolism: 1, 1
- Biosynthesis of siderophore group nonribosomal peptides: 1, 1
- Zeatin biosynthesis: 1, 1